Butanoate metabolism in Youngiibacter fragilis
Subsystem of Youngiibacter_fragilis_232_101_SEED_model (sandialabs/RetSynth), a genome-scale metabolic model of Youngiibacter fragilis. It holds 9 reactions and 21 genes.
The model file names no subsystems; reactions are grouped by the subsystem or pathway that their identifiers have in BiGG, VMH, KEGG or MetaCyc, so a group may be only a fragment of its pathway.

- D-Malate + NAD => Pyruvate + CO2 + NADH in the cytosol_0. Malate NAD oxidoreductase decarboxylating (EC 1.1.1.83), encoded by kb|g.216537.CDS.1595 and kb|g.216537.CDS.1595.
- H+ + ATP + Acetoacetate + CoA => AMP + PPi + Acetoacetyl-CoA in the cytosol_0. Acetoacetate:CoA ligase (AMP-forming) (EC 6.2.1.16), encoded by (kb|g.216537.CDS.2593 or kb|g.216537.CDS.1607) and unknown gene.
- NAD + BDOH <=> H+ + NADH + ACTN in the cytosol_0. R Butane 2 3 diol NAD oxidoreductase (EC 1.1.1.4), encoded by kb|g.216537.CDS.1597.
- Butyryl-CoA + Acetate <=> Butyrate + Acetyl-CoA in the cytosol_0. Butanoyl-CoA:acetate CoA-transferase (EC 2.8.3.8), encoded by unknown gene and (kb|g.216537.CDS.2434 or kb|g.216537.CDS.3749 or kb|g.216537.CDS.284 or kb|g.216537.CDS.635 or kb|g.216537.CDS.2624 or kb|g.216537.CDS.3385 or kb|g.216537.CDS.861 or kb|g.216537.CDS.1858 or kb|g.216537.CDS.228 or kb|g.216537.CDS.1452).
- Butyrate + H+ + ATP <=> Butanoylphosphate + ADP in the cytosol_0. ATP:butyrate 1-phosphotransferase (EC 2.7.2.7), encoded by kb|g.216537.CDS.1334 or kb|g.216537.CDS.3132 or kb|g.216537.CDS.1970.
- H+ + Phosphate + Butyryl-CoA <=> Butanoylphosphate + CoA in the cytosol_0. Butanoyl-CoA:orthophosphate butanoyltransferase (EC 2.3.1.19), encoded by kb|g.216537.CDS.1182.
- 4-Hydroxybutyryl-CoA <=> H2O + 3-Butenoyl-CoA in the cytosol_0. 4-hydroxybutyryl-CoA dehydratase (EC 4.2.1.120), encoded by kb|g.216537.CDS.1533.
- 3-Butenoyl-CoA <=> Crotonyl-CoA in the cytosol_0. Vinylacetyl-CoA delta3-delta2-isomerase (EC 5.3.3.3), encoded by kb|g.216537.CDS.1533.
- H+ + NADH + Butanal <=> NAD + n-Butanol in the cytosol_0. rxn02527 (EC 1.1.1.-), encoded by (kb|g.216537.CDS.801 or kb|g.216537.CDS.3714) and unknown gene.

Genes: kb|g.216537.CDS.1533, kb|g.216537.CDS.1595, kb|g.216537.CDS.2593, kb|g.216537.CDS.1607, kb|g.216537.CDS.1597, kb|g.216537.CDS.2434, kb|g.216537.CDS.3749, kb|g.216537.CDS.284, kb|g.216537.CDS.635, kb|g.216537.CDS.2624, kb|g.216537.CDS.3385, kb|g.216537.CDS.861, kb|g.216537.CDS.1858, kb|g.216537.CDS.228, kb|g.216537.CDS.1452, kb|g.216537.CDS.1182, kb|g.216537.CDS.801, kb|g.216537.CDS.3714, kb|g.216537.CDS.1334, kb|g.216537.CDS.3132, kb|g.216537.CDS.1970